GCF_022693435.1 (pascalaldo/bigg_models_data): NAD Metabolism
Organism: an organism or community that the file does not name
3 reactions and 5 genes.
The model file names no subsystems; reactions are grouped by the subsystem or pathway that their identifiers have in BiGG, VMH, KEGG or MetaCyc, so a group may be only a fragment of its pathway.

reaction | equation | compartment | EC | gene rule | PMID
DNADDP: Deamino-NAD+ nucleotidohydrolase | Deamino-NAD+ + H2O => AMP + 2 H+ + Nicotinate D-ribonucleotide | cytosol | 3.6.1.22, 3.6.1.9 | CLOINNGCF_022693435_16840 | -
NADS2: Nicotinate-mononucleotide adenylyltransferase | ATP + Deamino-NAD+ + L-Glutamine + H2O => AMP + L-Glutamate + H+ + NAD+ + Diphosphate | cytosol | 6.3.5.1 | CLOINNGCF_022693435_14960 or CLOINNGCF_022693435_15185 | -
PNP: Purine nucleoside phosphorylase | Phosphate + N Ribosylnicotinamide <=> H+ + Nicotinamide + Alpha-D-Ribose 1-phosphate | cytosol | 2.4.2.1 | CLOINNGCF_022693435_05570 or CLOINNGCF_022693435_21305 | -

Genes: CLOINNGCF_022693435_16840, CLOINNGCF_022693435_14960, CLOINNGCF_022693435_15185, CLOINNGCF_022693435_05570, CLOINNGCF_022693435_21305